NL_bin_38_pep (JianfengLiu1/Biohydrogen_GEMs_iMeta): Transport
Organism: an organism or community that the file does not name
101 reactions and 84 genes.
The model file names no subsystems; reactions are grouped by the subsystem or pathway that their identifiers have in BiGG, VMH, KEGG or MetaCyc, so a group may be only a fragment of its pathway.

- 3 methylbutanoic acid [cytosol] + H+ [cytosol] <-> 3 methylbutanoic acid [extracellular space] + H+ [extracellular space]. 3 methylbutanoic acid transport H symport, no gene assigned.
- Ala-Gln [extracellular space] + ATP [cytosol] + H2O [cytosol] -> ADP [cytosol] + Ala-Gln [cytosol] + H+ [cytosol] + Phosphate [cytosol]. Dipeptide transport via ABC system ala-gln, no gene assigned.
- L-alanylglycine [extracellular space] + ATP [cytosol] + H2O [cytosol] -> ADP [cytosol] + L-alanylglycine [cytosol] + H+ [cytosol] + Phosphate [cytosol]. Dipeptide transport via ABC system ala-gly, no gene assigned.
- Ala-His [extracellular space] + ATP [cytosol] + H2O [cytosol] -> ADP [cytosol] + Ala-His [cytosol] + H+ [cytosol] + Phosphate [cytosol]. Dipeptide transport via ABC system ala-his, no gene assigned.
- Ala-Leu [extracellular space] + ATP [cytosol] + H2O [cytosol] -> ADP [cytosol] + Ala-Leu [cytosol] + H+ [cytosol] + Phosphate [cytosol]. Dipeptide transport via ABC system ala-leu, no gene assigned.
- Ala-L-Thr-L [extracellular space] + ATP [cytosol] + H2O [cytosol] -> ADP [cytosol] + Ala-L-Thr-L [cytosol] + H+ [cytosol] + Phosphate [cytosol]. Dipeptide transport via ABC system ala-thr, no gene assigned.
- L-Alanine [extracellular space] + ATP [cytosol] + H2O [cytosol] -> ADP [cytosol] + L-Alanine [cytosol] + H+ [cytosol] + Phosphate [cytosol]. L-alanine transport via ABC system, encoded by NL_bin_38_GM000520 or NL_bin_38_GM000801 or NL_bin_38_GM000802 or NL_bin_38_GM001364 or (NL_bin_38_GM000159 and NL_bin_38_GM000160 and NL_bin_38_GM000199 and NL_bin_38_GM000728 and NL_bin_38_GM000729). MetaNetX MNXR95703.
- L-Arabinose [extracellular space] + ATP [cytosol] + H2O [cytosol] -> ADP [cytosol] + L-Arabinose [cytosol] + H+ [cytosol] + Phosphate [cytosol]. L-arabinose transport via ABC system (EC 3.6.3.17), encoded by NL_bin_38_GM000690 and NL_bin_38_GM000691. MetaNetX MNXR95935.
- L-Arabinose [extracellular space] + H+ [extracellular space] -> L-Arabinose [cytosol] + H+ [cytosol]. L-arabinose transport via proton symport, encoded by NL_bin_38_GM000164. MetaNetX MNXR95936.
- L-Aspartate [extracellular space] + ATP [cytosol] + H2O [cytosol] -> ADP [cytosol] + L-Aspartate [cytosol] + H+ [cytosol] + Phosphate [cytosol]. L-aspartate transport via ABC system (EC 3.6.3.21), encoded by NL_bin_38_GM000520 or NL_bin_38_GM000801 or NL_bin_38_GM000802 or NL_bin_38_GM001364 or (NL_bin_38_GM000520 and NL_bin_38_GM001364). Rhea 29039, 29040; MetaNetX MNXR96103.
- ATP [cytosol] + Cadmium [cytosol] + H2O [cytosol] -> ADP [cytosol] + Cadmium [extracellular space] + H+ [cytosol] + Phosphate [cytosol]. Cadmium transport out via ABC system (EC 3.6.3.3, 3.6.3.46), encoded by NL_bin_38_GM000545. Rhea 12132, 12133; MetaNetX MNXR96495.
- Cadmium [cytosol] + H+ [extracellular space] + Potassium [extracellular space] -> Cadmium [extracellular space] + H+ [cytosol] + Potassium [cytosol]. Cadminum transport out via antiport, encoded by NL_bin_38_GM000236. MetaNetX MNXR96498.
- ATP [cytosol] + Cellobiose [extracellular space] + H2O [cytosol] -> ADP [cytosol] + Cellobiose [cytosol] + H+ [cytosol] + Phosphate [cytosol]. Cellobiose transport via ATP transporter, encoded by (NL_bin_38_GM001520 and NL_bin_38_GM001522 and NL_bin_38_GM001523 and NL_bin_38_GM001524) or (NL_bin_38_GM001520 and NL_bin_38_GM001521 and NL_bin_38_GM001522 and NL_bin_38_GM001523 and NL_bin_38_GM001524). MetaNetX MNXR96587.
- Calcium [extracellular space] + Citrate [extracellular space] + H+ [extracellular space] -> Calcium [cytosol] + Citrate [cytosol] + H+ [cytosol]. Citrate transport in via Ca complex, no gene assigned. MetaNetX MNXR96744.
- ATP [cytosol] + L-Cysteine [extracellular space] + H2O [cytosol] -> ADP [cytosol] + L-Cysteine [cytosol] + H+ [cytosol] + Phosphate [cytosol]. L-cysteine transport via ABC system (EC 3.6.3.21), encoded by NL_bin_38_GM000520 or NL_bin_38_GM000801 or NL_bin_38_GM000802 or NL_bin_38_GM001364. Rhea 29783, 29784; MetaNetX MNXR97025.
- Ala L asp L [extracellular space] + ATP [cytosol] + H2O [cytosol] -> ADP [cytosol] + Ala L asp L [cytosol] + H+ [cytosol] + Phosphate [cytosol]. Dipeptide transport via ABC system  ala asp, encoded by NL_bin_38_GM000024 and NL_bin_38_GM000112. Rhea 37263, 37264; MetaNetX MNXR97467.
- ATP [cytosol] + Gly glu L [extracellular space] + H2O [cytosol] -> ADP [cytosol] + Gly glu L [cytosol] + H+ [cytosol] + Phosphate [cytosol]. Dipeptide transport via ABC system  gly glu, encoded by NL_bin_38_GM000024 and NL_bin_38_GM000112. MetaNetX MNXR97468.
- ATP [cytosol] + H2O [cytosol] + Met L ala L C8H16N2O3S [extracellular space] -> ADP [cytosol] + H+ [cytosol] + Met L ala L C8H16N2O3S [cytosol] + Phosphate [cytosol]. Dipeptide transport via ABC system  met ala, encoded by NL_bin_38_GM000024 and NL_bin_38_GM000112. MetaNetX MNXR97470.
- ATP [cytosol] + Gly asp L [extracellular space] + H2O [cytosol] -> ADP [cytosol] + Gly asp L [cytosol] + H+ [cytosol] + Phosphate [cytosol]. Dipeptide transport via ABC system  gly asp, encoded by NL_bin_38_GM000024 and NL_bin_38_GM000112. MetaNetX MNXR142734.
- ATP [cytosol] + Gly pro L C7H12N2O3 [extracellular space] + H2O [cytosol] -> ADP [cytosol] + Gly pro L C7H12N2O3 [cytosol] + H+ [cytosol] + Phosphate [cytosol]. Dipeptide transport via ABC system  gly pro L, encoded by NL_bin_38_GM000024 and NL_bin_38_GM000112. MetaNetX MNXR97472.
- ATP [cytosol] + Cys Gly [extracellular space] + H2O [cytosol] -> ADP [cytosol] + Cys Gly [cytosol] + H+ [cytosol] + Phosphate [cytosol]. Dipeptide transport via ABC system  cgly, encoded by NL_bin_38_GM000024 and NL_bin_38_GM000112. MetaNetX MNXR96656.
- Ala L glu L [extracellular space] + ATP [cytosol] + H2O [cytosol] -> ADP [cytosol] + Ala L glu L [cytosol] + H+ [cytosol] + Phosphate [cytosol]. Dipeptide transport via ABC system  ala glu, encoded by NL_bin_38_GM000024 and NL_bin_38_GM000112. MetaNetX MNXR97474.
- ATP [cytosol] + Gly asn L [extracellular space] + H2O [cytosol] -> ADP [cytosol] + Gly asn L [cytosol] + H+ [cytosol] + Phosphate [cytosol]. Dipeptide transport via ABC system  gly asn, encoded by NL_bin_38_GM000024 and NL_bin_38_GM000112. MetaNetX MNXR97479.
- ATP [cytosol] + Iron (Fe3+) [extracellular space] + H2O [cytosol] -> ADP [cytosol] + Iron (Fe3+) [cytosol] + H+ [cytosol] + Phosphate [cytosol]. Iron (III) transport via ABC system (EC 3.6.3.30), encoded by NL_bin_38_GM001761 or (NL_bin_38_GM000271 and NL_bin_38_GM000529). Rhea 12332, 12333; MetaNetX MNXR99525.
- ATP [cytosol] + Galactomannan(n=4 repeat units mannose, alpha-1,4 man) [extracellular space] + H2O [cytosol] -> ADP [cytosol] + Galactomannan(n=4 repeat units mannose, alpha-1,4 man) [cytosol] + H+ [cytosol] + Phosphate [cytosol]. Galactomannan transport via ABC system, encoded by NL_bin_38_GM000112 and NL_bin_38_GM000113. MetaNetX MNXR99989.
- ATP [cytosol] + Galactomannan(n=6 repeat units mannose, alpha-1,4 man) [extracellular space] + H2O [cytosol] -> ADP [cytosol] + Galactomannan(n=6 repeat units mannose, alpha-1,4 man) [cytosol] + H+ [cytosol] + Phosphate [cytosol]. Galactomannan transport via ABC system, encoded by NL_bin_38_GM000112 and NL_bin_38_GM000113. MetaNetX MNXR99994.
- Galactitol [extracellular space] + Phosphoenolpyruvate [cytosol] -> Galactitol 1-phosphate [cytosol] + Pyruvate [cytosol]. Galactitol transport via PEP:Pyr PTS, no gene assigned. MetaNetX MNXR100018.
- ATP [cytosol] + Glucomannan (n=4 repeat units, glc beta-1,4 man) [extracellular space] + H2O [cytosol] -> ADP [cytosol] + Glucomannan (n=4 repeat units, glc beta-1,4 man) [cytosol] + H+ [cytosol] + Phosphate [cytosol]. Glucomannan transport via ABC system, encoded by NL_bin_38_GM000112 and NL_bin_38_GM000113. MetaNetX MNXR100182.
- ATP [cytosol] + Glucomannan (n=6 repeat units, glc beta-1,4 man) [extracellular space] + H2O [cytosol] -> ADP [cytosol] + Glucomannan (n=6 repeat units, glc beta-1,4 man) [cytosol] + H+ [cytosol] + Phosphate [cytosol]. Glucomannan transport via ABC system, encoded by NL_bin_38_GM000112 and NL_bin_38_GM000113. MetaNetX MNXR100187.
- ATP [cytosol] + D-Glucose [extracellular space] + H2O [cytosol] -> ADP [cytosol] + D-Glucose [cytosol] + H+ [cytosol] + Phosphate [cytosol]. D-glucose transport via ABC system (EC 3.6.3.17), encoded by NL_bin_38_GM000164 or (NL_bin_38_GM000163 and NL_bin_38_GM000754) or (NL_bin_38_GM000182 and NL_bin_38_GM000784). MetaNetX MNXR100236.
- ATP [cytosol] + L-Glutamine [extracellular space] + H2O [cytosol] -> ADP [cytosol] + L-Glutamine [cytosol] + H+ [cytosol] + Phosphate [cytosol]. L-glutamine transport via ABC system (EC 3.6.3.21), encoded by NL_bin_38_GM000137 or NL_bin_38_GM000520 or NL_bin_38_GM000801 or NL_bin_38_GM000802 or NL_bin_38_GM001364 or NL_bin_38_GM001365. Rhea 29895, 29896; MetaNetX MNXR100258.
- ATP [cytosol] + Beta-1,3/1,4-glucan (Barley, n=6, Glc beta1->3,4 Glc) [extracellular space] + H2O [cytosol] -> ADP [cytosol] + Beta-1,3/1,4-glucan (Barley, n=6, Glc beta1->3,4 Glc) [cytosol] + H+ [cytosol] + Phosphate [cytosol]. Glucan transport via ATP transporter, no gene assigned. MetaNetX MNXR100279.
- ATP [cytosol] + Beta-1,3/1,4-glucan (Barley, n=4, Glc beta1->3,4 Glc) [extracellular space] + H2O [cytosol] -> ADP [cytosol] + Beta-1,3/1,4-glucan (Barley, n=4, Glc beta1->3,4 Glc) [cytosol] + H+ [cytosol] + Phosphate [cytosol]. Glucan transport via ATP transporter, no gene assigned. MetaNetX MNXR100280.
- ATP [cytosol] + L-Glutamate [extracellular space] + H2O [cytosol] -> ADP [cytosol] + L-Glutamate [cytosol] + H+ [cytosol] + Phosphate [cytosol]. L-glutamate transport via ABC system (EC 3.6.3.21), encoded by NL_bin_38_GM000520 or NL_bin_38_GM000801 or NL_bin_38_GM000802 or NL_bin_38_GM001364 or (NL_bin_38_GM000520 and NL_bin_38_GM000521) or (NL_bin_38_GM000520 and NL_bin_38_GM001364). Rhea 29035, 29036; MetaNetX MNXR100299.
- ATP [cytosol] + Glycine betaine [extracellular space] + H2O [cytosol] -> ADP [cytosol] + Glycine betaine [cytosol] + H+ [cytosol] + Phosphate [cytosol]. Glycine betaine transport via ABC system, encoded by NL_bin_38_GM001501 and NL_bin_38_GM001502. Rhea 32783, 32784; MetaNetX MNXR100314.
- ATP [cytosol] + Glycerol 3-phosphate [extracellular space] + H2O [cytosol] -> ADP [cytosol] + Glycerol 3-phosphate [cytosol] + H+ [cytosol] + Phosphate [cytosol]. Sn-Glycerol 3-phosphate transport via ABC system (EC 3.6.3.20), encoded by NL_bin_38_GM000182 or (NL_bin_38_GM000181 and NL_bin_38_GM000182 and NL_bin_38_GM000818). Rhea 21668, 21669; MetaNetX MNXR100320.
- ATP [cytosol] + Gly-Cys [extracellular space] + H2O [cytosol] -> ADP [cytosol] + Gly-Cys [cytosol] + Phosphate [cytosol]. Gly-Cys ABC transporters, no gene assigned.
- ATP [cytosol] + Gly-Gln [extracellular space] + H2O [cytosol] -> ADP [cytosol] + Gly-Gln [cytosol] + H+ [cytosol] + Phosphate [cytosol]. Dipeptide transport via ABC system gly-gln, no gene assigned.
- ATP [cytosol] + Glycine-glycine-glutamine tripeptide [extracellular space] + H2O [cytosol] -> ADP [cytosol] + Glycine-glycine-glutamine tripeptide [cytosol] + H+ [cytosol] + Phosphate [cytosol]. Tripeptide transport, no gene assigned.
- ATP [cytosol] + Gly-Leu [extracellular space] + H2O [cytosol] -> ADP [cytosol] + Gly-Leu [cytosol] + Phosphate [cytosol]. Gly-Leu ABC transporters, no gene assigned.
- ATP [cytosol] + Gly-Met [extracellular space] + H2O [cytosol] -> ADP [cytosol] + Gly-Met [cytosol] + H+ [cytosol] + Phosphate [cytosol]. Dipeptide transport via ABC system gly-met, no gene assigned.
- ATP [cytosol] + Gly-Phe [extracellular space] + H2O [cytosol] -> ADP [cytosol] + Gly-Phe [cytosol] + Phosphate [cytosol]. Gly-Phe ABC transporters, no gene assigned.
- ATP [cytosol] + Gly-Tyr [extracellular space] + H2O [cytosol] -> ADP [cytosol] + Gly-Tyr [cytosol] + Phosphate [cytosol]. Gly-Try ABC transporters, no gene assigned.
- ATP [cytosol] + Reduced glutathione [extracellular space] + H2O [cytosol] -> ADP [cytosol] + Reduced glutathione [cytosol] + H+ [cytosol] + Phosphate [cytosol]. Glutathione transport, encoded by NL_bin_38_GM000520.
- Hydrogen sulfide [cytosol] <-> Hydrogen sulfide [extracellular space]. H2s transport (diffusion), spontaneous (no gene). MetaNetX MNXR100494.
- ATP [cytosol] + H2O [cytosol] + L-Histidine [extracellular space] -> ADP [cytosol] + H+ [cytosol] + L-Histidine [cytosol] + Phosphate [cytosol]. L-histidine transport via ABC system (EC 3.6.3.21), encoded by NL_bin_38_GM000520 or NL_bin_38_GM000801 or NL_bin_38_GM000802 or NL_bin_38_GM001364. Rhea 29891, 29892; MetaNetX MNXR100644.
- ATP [cytosol] + H2O [cytosol] + L-Isoleucine [extracellular space] -> ADP [cytosol] + H+ [cytosol] + L-Isoleucine [cytosol] + Phosphate [cytosol]. L-isoleucine transport via ABC system, encoded by NL_bin_38_GM000520 or NL_bin_38_GM000801 or NL_bin_38_GM000802 or NL_bin_38_GM001364 or (NL_bin_38_GM000159 and NL_bin_38_GM000160 and NL_bin_38_GM000199 and NL_bin_38_GM000728 and NL_bin_38_GM000729). Rhea 29819, 29820; MetaNetX MNXR100821.
- ATP [cytosol] + H2O [cytosol] + Myo-Inositol [extracellular space] -> ADP [cytosol] + H+ [cytosol] + Myo-Inositol [cytosol] + Phosphate [cytosol]. Inositol transport in via ABC transport, encoded by NL_bin_38_GM000515 and NL_bin_38_GM000754. MetaNetX MNXR100846.
- ATP [cytosol] + H2O [cytosol] + Lactose [extracellular space] -> ADP [cytosol] + H+ [cytosol] + Lactose [cytosol] + Phosphate [cytosol]. Lactose transport via ABC system (import), encoded by NL_bin_38_GM000164 or (NL_bin_38_GM000514 and NL_bin_38_GM000808). MetaNetX MNXR101024.
- ATP [cytosol] + H2O [cytosol] + L-Leucine [extracellular space] -> ADP [cytosol] + H+ [cytosol] + L-Leucine [cytosol] + Phosphate [cytosol]. L-leucine transport via ABC system, encoded by NL_bin_38_GM000520 or NL_bin_38_GM000801 or NL_bin_38_GM000802 or NL_bin_38_GM001364 or (NL_bin_38_GM000159 and NL_bin_38_GM000160 and NL_bin_38_GM000199 and NL_bin_38_GM000728 and NL_bin_38_GM000729). Rhea 29807, 29808; MetaNetX MNXR101054.
- ATP [cytosol] + H2O [cytosol] + Laminaribiose [extracellular space] -> ADP [cytosol] + H+ [cytosol] + Laminaribiose [cytosol] + Phosphate [cytosol]. Laminoribiose transport via ABC-transporter, encoded by NL_bin_38_GM001520 and NL_bin_38_GM001521 and NL_bin_38_GM001522 and NL_bin_38_GM001523 and NL_bin_38_GM001524. MetaNetX MNXR101099.
- ATP [cytosol] + H2O [cytosol] + Lysine-glutamine-glycine tripeptide [extracellular space] -> ADP [cytosol] + H+ [cytosol] + Lysine-glutamine-glycine tripeptide [cytosol] + Phosphate [cytosol]. Tripeptide transport, no gene assigned.
- ATP [cytosol] + H2O [cytosol] + Maltoheptaose [extracellular space] -> ADP [cytosol] + H+ [cytosol] + Maltoheptaose [cytosol] + Phosphate [cytosol]. MALTHPabc, encoded by NL_bin_38_GM000163 and NL_bin_38_GM000754. MetaNetX MNXR101352.
- ATP [cytosol] + H2O [cytosol] + Maltohexaose [extracellular space] -> ADP [cytosol] + H+ [cytosol] + Maltohexaose [cytosol] + Phosphate [cytosol]. Maltohexaose transport via ABC system, encoded by NL_bin_38_GM000163 and NL_bin_38_GM001754. MetaNetX MNXR101353.
- ATP [cytosol] + H2O [cytosol] + Maltotriose [extracellular space] -> ADP [cytosol] + H+ [cytosol] + Maltotriose [cytosol] + Phosphate [cytosol]. Maltotriose transport via ABC system (EC 3.6.3), encoded by NL_bin_38_GM000163 and NL_bin_38_GM001754. MetaNetX MNXR101358.
- ATP [cytosol] + H2O [cytosol] + Maltose [extracellular space] -> ADP [cytosol] + H+ [cytosol] + Maltose [cytosol] + Phosphate [cytosol]. Maltose transport via ABC system (EC 3.6.3.19), encoded by NL_bin_38_GM000163 or NL_bin_38_GM000164 or NL_bin_38_GM001152 or NL_bin_38_GM001754 or (NL_bin_38_GM000163 and NL_bin_38_GM000754) or (NL_bin_38_GM000182 and NL_bin_38_GM000784) or (NL_bin_38_GM001574 and NL_bin_38_GM001575). Rhea 22132, 22133; MetaNetX MNXR101362.
- 2 H+ [extracellular space] + L-Lactate [cytosol] + L-Malate [extracellular space] + Sodium [cytosol] -> 2 H+ [cytosol] + L-Lactate [extracellular space] + L-Malate [cytosol] + Sodium [extracellular space]. Malate HNa lactate antiporter, encoded by NL_bin_38_GM000373. MetaNetX MNXR101369.
- ATP [cytosol] + H2O [cytosol] + Mannobiose (beta-1,4) [extracellular space] -> ADP [cytosol] + H+ [cytosol] + Mannobiose (beta-1,4) [cytosol] + Phosphate [cytosol]. Mannobiose transport via ABC transporter, encoded by NL_bin_38_GM001520 and NL_bin_38_GM001522 and NL_bin_38_GM001523 and NL_bin_38_GM001524. MetaNetX MNXR101393.
- ATP [cytosol] + H2O [cytosol] + Mannotriose (beta-1,4) [extracellular space] -> ADP [cytosol] + H+ [cytosol] + Mannotriose (beta-1,4) [cytosol] + Phosphate [cytosol]. Mannotriose transport via ABC transporter, encoded by NL_bin_38_GM001520 and NL_bin_38_GM001522 and NL_bin_38_GM001523 and NL_bin_38_GM001524. MetaNetX MNXR101398.
- ATP [cytosol] + H2O [cytosol] + Mannotetraose [extracellular space] -> ADP [cytosol] + H+ [cytosol] + Mannotetraose [cytosol] + Phosphate [cytosol]. Mannotetraose transport via ABC transporter, encoded by NL_bin_38_GM001520 and NL_bin_38_GM001522 and NL_bin_38_GM001523 and NL_bin_38_GM001524. MetaNetX MNXR101399.
- ATP [cytosol] + H2O [cytosol] + D-Methionine [extracellular space] -> ADP [cytosol] + H+ [cytosol] + D-Methionine [cytosol] + Phosphate [cytosol]. D-methionine transport via ABC system, encoded by NL_bin_38_GM000489 or NL_bin_38_GM000490 or (NL_bin_38_GM000489 and NL_bin_38_GM000490) or (NL_bin_38_GM000489 and NL_bin_38_GM000642). Rhea 29767, 29768; MetaNetX MNXR101472.
- ATP [cytosol] + H2O [cytosol] + L Methionine S oxide [extracellular space] -> ADP [cytosol] + H+ [cytosol] + L Methionine S oxide [cytosol] + Phosphate [cytosol]. L methionine S oxide transport via ABC system, encoded by NL_bin_38_GM000489 and NL_bin_38_GM000490. MetaNetX MNXR101482.
- ATP [cytosol] + H2O [cytosol] + L-Methionine [extracellular space] -> ADP [cytosol] + H+ [cytosol] + L-Methionine [cytosol] + Phosphate [cytosol]. L-methionine transport via ABC system, encoded by NL_bin_38_GM000489 or NL_bin_38_GM000520 or NL_bin_38_GM000801 or NL_bin_38_GM000802 or NL_bin_38_GM001364 or (NL_bin_38_GM000489 and NL_bin_38_GM000490). Rhea 29779, 29780; MetaNetX MNXR101489.
- Magnesium [cytosol] <-> Magnesium [extracellular space]. Magnesium transport in/out via permease (no H+), encoded by NL_bin_38_GM000122 or NL_bin_38_GM000993 or NL_bin_38_GM001432 or NL_bin_38_GM001450. Rhea 29827, 29828; MetaNetX MNXR101507.
- 4 H+ [cytosol] + Sodium [cytosol] + NADH [cytosol] + Ubiquinone-8 [cytosol] -> 3 H+ [periplasm] + Sodium [periplasm] + NAD+ [cytosol] + Ubiquinol-8 [cytosol]. NADH: quinone oxidoreductas, NQR-type, encoded by NL_bin_38_GM001350 and NL_bin_38_GM001351 and NL_bin_38_GM001352 and NL_bin_38_GM001354. MetaNetX MNXR101878.
- 2 H+ [extracellular space] + Sodium [cytosol] -> 2 H+ [cytosol] + Sodium [extracellular space]. Sodium proton antiporter (H:NA is 2), encoded by NL_bin_38_GM000258 or (NL_bin_38_GM000257 and NL_bin_38_GM001597). Rhea 29251, 29252; MetaNetX MNXR101915.
- H2O [cytosol] + Sodium [cytosol] + Diphosphate [cytosol] -> H+ [cytosol] + Sodium [extracellular space] + 2 Phosphate [cytosol]. Inorganic diphosphatase (sodium translocation), encoded by NL_bin_38_GM000222. MetaNetX MNXR103072.
- ATP [cytosol] + H2O [cytosol] + Proline-histidine-glutamine tripeptide [extracellular space] -> ADP [cytosol] + H+ [cytosol] + Phosphate [cytosol] + Proline-histidine-glutamine tripeptide [cytosol]. Tripeptide Opp3 transport, encoded by NL_bin_38_GM000112 and NL_bin_38_GM000113.
- ATP [cytosol] + H2O [cytosol] + L-Proline [extracellular space] -> ADP [cytosol] + H+ [cytosol] + Phosphate [cytosol] + L-Proline [cytosol]. L-proline transport via ABC system, encoded by NL_bin_38_GM000520 or NL_bin_38_GM000801 or NL_bin_38_GM000802 or NL_bin_38_GM001364 or (NL_bin_38_GM001501 and NL_bin_38_GM001502). Rhea 29815, 29816; MetaNetX MNXR103210.
- ATP [cytosol] + H2O [cytosol] + Putrescine [extracellular space] -> ADP [cytosol] + H+ [cytosol] + Phosphate [cytosol] + Putrescine [cytosol]. Putrescine transport via ABC system (EC 3.6.3.31), encoded by NL_bin_38_GM000183 or NL_bin_38_GM000271 or NL_bin_38_GM000529 or NL_bin_38_GM000876 or NL_bin_38_GM001472 or (NL_bin_38_GM000183 and NL_bin_38_GM001162 and NL_bin_38_GM001163) or (NL_bin_38_GM000377 and NL_bin_38_GM000378 and NL_bin_38_GM001702). Rhea 29995, 29996; MetaNetX MNXR103338.
- ATP [cytosol] + H2O [cytosol] + Serine-glutamine-glycine tripeptide [extracellular space] -> ADP [cytosol] + H+ [cytosol] + Phosphate [cytosol] + Serine-glutamine-glycine tripeptide [cytosol]. Tripeptide transport, encoded by NL_bin_38_GM000112 and NL_bin_38_GM000113.
- ATP [cytosol] + H2O [cytosol] + Spermidine [extracellular space] -> ADP [cytosol] + H+ [cytosol] + Phosphate [cytosol] + Spermidine [cytosol]. Spermidine transport via ABC system (EC 3.6.3.31), encoded by NL_bin_38_GM000183 or NL_bin_38_GM001163 or NL_bin_38_GM001472 or (NL_bin_38_GM000377 and NL_bin_38_GM000378 and NL_bin_38_GM001702). Rhea 29999, 30000; MetaNetX MNXR104494.
- ATP [cytosol] + H2O [cytosol] + Sulfate [extracellular space] -> ADP [cytosol] + H+ [cytosol] + Phosphate [cytosol] + Sulfate [cytosol]. Sulfate transport via ABC system (EC 3.6.3.25), encoded by NL_bin_38_GM000162. Rhea 10192, 10193; MetaNetX MNXR104655.
- Succinate [cytosol] + L-tartrate [extracellular space] <-> Succinate [extracellular space] + L-tartrate [cytosol]. Tartrate/succinate antiporter, no gene assigned. Rhea 29259, 29260; MetaNetX MNXR104723.
- ATP [cytosol] + H2O [cytosol] + Taurine [extracellular space] -> ADP [cytosol] + H+ [cytosol] + Phosphate [cytosol] + Taurine [cytosol]. Taurine transport via ABC system (EC 3.6.3.36), encoded by NL_bin_38_GM000336 and NL_bin_38_GM000337 and NL_bin_38_GM000338. Rhea 14613, 14614; MetaNetX MNXR104732.
- ATP [cytosol] + H2O [cytosol] + Trehalose [extracellular space] -> ADP [cytosol] + H+ [cytosol] + Phosphate [cytosol] + Trehalose [cytosol]. Trehalose  transport via ABC system, encoded by NL_bin_38_GM000163 and NL_bin_38_GM000754. MetaNetX MNXR104930.
- H+ [extracellular space] + Uracil [extracellular space] -> H+ [cytosol] + Uracil [cytosol]. Uracil transport in via proton symport, encoded by NL_bin_38_GM000197. Rhea 29239, 29240; MetaNetX MNXR105148.
- ATP [cytosol] + H2O [cytosol] + L-Valine [extracellular space] -> ADP [cytosol] + H+ [cytosol] + Phosphate [cytosol] + L-Valine [cytosol]. L-valine transport via ABC system, encoded by NL_bin_38_GM000520 or NL_bin_38_GM000801 or NL_bin_38_GM000802 or NL_bin_38_GM001364 or (NL_bin_38_GM000159 and NL_bin_38_GM000160 and NL_bin_38_GM000199 and NL_bin_38_GM000728 and NL_bin_38_GM000729). Rhea 29803, 29804; MetaNetX MNXR105187.
- ATP [cytosol] + H2O [cytosol] + Xylotriose [extracellular space] -> ADP [cytosol] + H+ [cytosol] + Phosphate [cytosol] + Xylotriose [cytosol]. Xylotriose ABC transport, no gene assigned. MetaNetX MNXR105250.
- ATP [cytosol] + H2O [cytosol] + Xylan (4 backbone units, 1 glcur side chain) [extracellular space] -> ADP [cytosol] + H+ [cytosol] + Phosphate [cytosol] + Xylan (4 backbone units, 1 glcur side chain) [cytosol]. Oligo-xylan ABC transport, encoded by NL_bin_38_GM000113. MetaNetX MNXR105251.
- ATP [cytosol] + H2O [cytosol] + Xylobiose [extracellular space] -> ADP [cytosol] + H+ [cytosol] + Phosphate [cytosol] + Xylobiose [cytosol]. Xylobiose ABC transport, no gene assigned. MetaNetX MNXR105252.
- ATP [cytosol] + H2O [cytosol] + D-Xylose [extracellular space] -> ADP [cytosol] + H+ [cytosol] + Phosphate [cytosol] + D-Xylose [cytosol]. D-xylose transport via ABC system, encoded by NL_bin_38_GM000113 or (NL_bin_38_GM000695 and NL_bin_38_GM001477). Rhea 29899, 29900; MetaNetX MNXR105268.
- H+ [extracellular space] + D-Xylose [extracellular space] -> H+ [cytosol] + D-Xylose [cytosol]. D-xylose transport in via proton symport, encoded by NL_bin_38_GM000164. Rhea 28959, 28960; MetaNetX MNXR105271.
- R Acetoin [extracellular space] + ATP [cytosol] + H2O [cytosol] -> R Acetoin [cytosol] + ADP [cytosol] + H+ [cytosol] + Phosphate [cytosol]. Acetoin transport via ABC system, encoded by NL_bin_38_GM000870 or (NL_bin_38_GM000642 and NL_bin_38_GM000870). MetaNetX MNXR95424.
- R Acetoin [cytosol] + ATP [cytosol] + H2O [cytosol] -> R Acetoin [extracellular space] + ADP [cytosol] + H+ [cytosol] + Phosphate [cytosol]. Acetoin efflux  via ABC system, encoded by NL_bin_38_GM000642 and NL_bin_38_GM000870. MetaNetX MNXR95425.
- Co2+ [cytosol] <-> Co2+ [extracellular space]. Cobalt (Co+2) transport via diffusion (extracellular to cytoplasm), encoded by NL_bin_38_GM000122 or NL_bin_38_GM001432 or NL_bin_38_GM001450. Rhea 28578, 28579; MetaNetX MNXR96821.
- ATP [cytosol] + Co2+ [extracellular space] + H2O [cytosol] -> ADP [cytosol] + Co2+ [cytosol] + H+ [cytosol] + Phosphate [cytosol]. Cobalt transport via ABC system, encoded by NL_bin_38_GM001667 and NL_bin_38_GM001668 and NL_bin_38_GM001669. Rhea 32779, 32780; MetaNetX MNXR96862.
- ATP [cytosol] + Copper [extracellular space] + H2O [cytosol] -> ADP [cytosol] + Copper [cytosol] + H+ [cytosol] + Phosphate [cytosol]. Copper transport via ABC system (EC 3.6.3.4), encoded by NL_bin_38_GM000435. Rhea 10376, 10377; MetaNetX MNXR96952.
- ATP [cytosol] + Copper [cytosol] + H2O [cytosol] -> ADP [cytosol] + Copper [extracellular space] + H+ [cytosol] + Phosphate [cytosol]. Copper export via ATPase (EC 3.6.3.4), encoded by NL_bin_38_GM000314 or NL_bin_38_GM000545. Rhea 10376, 10377; MetaNetX MNXR96950.
- ATP [cytosol] + H2O [cytosol] + Manganese [extracellular space] -> ADP [cytosol] + H+ [cytosol] + Manganese [cytosol] + Phosphate [cytosol]. Manganese transport via ABC system (EC 3.6.3.35), encoded by NL_bin_38_GM000329 or NL_bin_38_GM001017. Rhea 17365, 17366; MetaNetX MNXR101680.
- 2 H+ [extracellular space] + Manganese [cytosol] -> 2 H+ [cytosol] + Manganese [extracellular space]. Mn2t, no gene assigned.
- ATP [cytosol] + H2O [cytosol] + Nickel [extracellular space] -> ADP [cytosol] + H+ [cytosol] + Nickel [cytosol] + Phosphate [cytosol]. Nickel transport via ABC system (EC 3.6.3.24), encoded by NL_bin_38_GM000490. Rhea 15557, 15558; MetaNetX MNXR101959.
- Nickel [cytosol] <-> Nickel [extracellular space]. Nickel transport in/out via permease(noH+), encoded by NL_bin_38_GM001450. Rhea 29831, 29832; MetaNetX MNXR101958.
- ATP [cytosol] + H2O [cytosol] + D-Ribose [extracellular space] -> ADP [cytosol] + H+ [cytosol] + Phosphate [cytosol] + D-Ribose [cytosol]. D-ribose transport via ABC system (EC 3.6.3.17), encoded by NL_bin_38_GM000164 or NL_bin_38_GM000767 or NL_bin_38_GM000768 or NL_bin_38_GM001477 or (NL_bin_38_GM000163 and NL_bin_38_GM000754) or (NL_bin_38_GM000182 and NL_bin_38_GM000784) or (NL_bin_38_GM000695 and NL_bin_38_GM000768) or (NL_bin_38_GM000767 and NL_bin_38_GM000768). Rhea 29903, 29904; MetaNetX MNXR104034.
- ATP [cytosol] + H2O [cytosol] + D-Ribose [cytosol] -> ADP [cytosol] + H+ [cytosol] + Phosphate [cytosol] + D-Ribose [extracellular space]. D ribose transport out via ABC system, encoded by NL_bin_38_GM000767 and NL_bin_38_GM000768. Rhea 29903, 29904; MetaNetX MNXR104035.
- H+ [extracellular space] + Potassium [extracellular space] + Zinc [cytosol] -> H+ [cytosol] + Potassium [cytosol] + Zinc [extracellular space]. Zinc transport out via antiport, encoded by NL_bin_38_GM000236. MetaNetX MNXR105279.
- ATP [cytosol] + H2O [cytosol] + Zinc [extracellular space] -> ADP [cytosol] + H+ [cytosol] + Phosphate [cytosol] + Zinc [cytosol]. Zinc transport via ABC system (EC 3.6.3.5), encoded by NL_bin_38_GM000329. Rhea 29795, 29796; MetaNetX MNXR105281.
Boundary reactions, extracellular space, both ways: Coenzyme A; Chloride.
Boundary reactions, cytosol, both ways: Hydrogen.
Boundary reactions, extracellular space, leaves the system: Folate.